Pantoea_agglomerans_299R_SEED_model (roschlec/phdproject): Pentose and glucuronate interconversions
Organism: Pantoea agglomerans 299R
17 reactions and 21 genes.
The model file names no subsystems; reactions are grouped by the subsystem or pathway that their identifiers have in BiGG, VMH, KEGG or MetaCyc, so a group may be only a fragment of its pathway.

1. ATP:D-ribulose 5-phosphotransferase (rxn01114_c0), EC 2.7.1.16, 2.7.1.47
   ATP + D-Ribulose <=> ADP + H+ + D-Ribulose5-phosphate  (cytosol_0)
   Genes: fig|6666666.267997.peg.2991 or fig|6666666.267997.peg.1280

2. L Arabinose aldose ketose isomerase (rxn01292_c0), EC 5.3.1.4
   L-Arabinose <=> L-Ribulose  (cytosol_0)
   Genes: fig|6666666.267997.peg.2990 or (fig|6666666.267997.peg.2083 or fig|6666666.267997.peg.3002 or fig|6666666.267997.peg.2038)

3. ATP:L-ribulose 5-phosphotransferase (rxn01763_c0), EC 2.7.1.16
   ATP + L-Ribulose <=> ADP + H+ + L-ribulose-5-phosphate  (cytosol_0)
   Genes: fig|6666666.267997.peg.2991

4. L-ribulose-5-phosphate 4-epimerase (rxn04082_c0), EC 5.1.3.4
   L-ribulose-5-phosphate <=> D-Xylulose5-phosphate  (cytosol_0)
   Genes: fig|6666666.267997.peg.3228

5. ATP:D-xylulose 5-phosphotransferase (rxn01199_c0), EC 2.7.1.17
   ATP + D-Lyxulose <=> ADP + H+ + D-Xylulose5-phosphate  (cytosol_0)
   Genes: fig|6666666.267997.peg.750

6. L-ribulose-5-phosphate 3-epimerase (rxn02321_c0), EC 5.-.-.-, 5.1.3.1, 5.1.3.22
   L-ribulose-5-phosphate <=> L-Xylulose 5-phosphate  (cytosol_0)
   Genes: fig|6666666.267997.peg.2183

7. D xylose aldose ketose isomerase (rxn01044_c0), EC 5.3.1.5
   Xylose <=> D-Lyxulose  (cytosol_0)
   Genes: fig|6666666.267997.peg.751 or fig|6666666.267997.peg.4233

8. UTP:alpha-D-glucose-1-phosphate uridylyltransferase (rxn00213_c0), EC 2.7.7.9
   UTP + Glucose-1-phosphate <=> PPi + UDP-glucose  (cytosol_0)
   Genes: fig|6666666.267997.peg.2362 or fig|6666666.267997.peg.1316

9. UDP glucose NAD plus 6 oxidoreductase (rxn00211_c0), EC 1.1.1.22
   H2O + 2 NAD + UDP-glucose <=> 2 NADH + 3 H+ + UDPglucuronate  (cytosol_0)
   Genes: fig|6666666.267997.peg.2361

10. D Galacturonate aldose ketose isomerase (rxn01457_c0), EC 5.3.1.12
   D-Galacturonate <=> D-Tagaturonate  (cytosol_0)
   Genes: fig|6666666.267997.peg.1122

11. D-Altronate:NAD+ 3-oxidoreductase (rxn01857_c0), EC 1.1.1.58
   NAD + D-Altronate <=> NADH + H+ + D-Tagaturonate  (cytosol_0)
   Genes: fig|6666666.267997.peg.1121

12. ATP L xylulose 1 phosphotransferase (rxn01390_c0), EC 2.7.1.5
   ATP + L-Lyxulose <=> ADP + H+ + L-Xylulose 1-phosphate  (cytosol_0)
   Genes: fig|6666666.267997.peg.3138

13. L xylulose 1 phosphate glycolaldehyde lyase glycerone phosphate forming (rxn01308_c0), EC 4.1.2.19
   L-Xylulose 1-phosphate <=> Glycerone-phosphate + Glycolaldehyde  (cytosol_0)
   Genes: fig|6666666.267997.peg.2245

14. D-Mannonate:NAD+ 5-oxidoreductase (rxn01775_c0), EC 1.1.1.57
   NAD + D-Mannonate <=> NADH + H+ + D-Fructuronate  (cytosol_0)
   Genes: fig|6666666.267997.peg.1283

15. D glucuronate aldose ketose isomerase (rxn01080_c0), EC 5.3.1.12
   Glucuronate <=> D-Fructuronate  (cytosol_0)
   Genes: fig|6666666.267997.peg.1122

16. D-mannonate hydro-lyase (rxn03885_c0), EC 4.2.1.8
   D-Mannonate => H2O + 2-keto-3-deoxygluconate  (cytosol_0)
   Genes: fig|6666666.267997.peg.2319

17. 2-Dehydro-3-deoxy-D-gluconate:NAD+ 5-oxidoreductase (rxn01124_c0), EC 1.1.1.125, 1.1.1.127
   NAD + 2-keto-3-deoxygluconate <=> NADH + H+ + 2,5-Diketo-3-deoxy-D-gluconate  (cytosol_0)
   Genes: fig|6666666.267997.peg.170